Pantothenate and CoA biosynthesis in Erwinia amylovora CFBP1430
Subsystem of Erwinia_amylovora_CFBP1430_SEED_model (roschlec/phdproject), a genome-scale metabolic model of Erwinia amylovora CFBP1430. It holds 15 reactions and 24 genes.
The model file names no subsystems; reactions are grouped by the subsystem or pathway that their identifiers have in BiGG, VMH, KEGG or MetaCyc, so a group may be only a fragment of its pathway.

- H2O + Pantetheine <-> PAN + Cysteamine in the cytosol_0. pantetheine amidohydrolase (EC 3.5.1.92), encoded by fig|665029.12.peg.1614 or fig|665029.12.peg.5368.
- ATP + PAN <-> ADP + H+ + 4-phosphopantothenate in the cytosol_0. ATP:pantothenate 4'-phosphotransferase (EC 2.7.1.33), encoded by (fig|665029.12.peg.231 or fig|665029.12.peg.3985) or (fig|665029.12.peg.231 or fig|665029.12.peg.3985).
- CTP + L-Cysteine + 4-phosphopantothenate -> PPi + CMP + 2 H+ + (R)-4'-Phosphopantothenoyl-L-cysteine in the cytosol_0. 4 Phosphopantothenate L cysteine ligase (EC 6.3.2.5), encoded by fig|665029.12.peg.76 or fig|665029.12.peg.3830.
- ATP + N-Pantothenoylcysteine <-> ADP + H+ + (R)-4'-Phosphopantothenoyl-L-cysteine in the cytosol_0. ATP:pantothenate 4'-phosphotransferase (EC 2.7.1.33), encoded by fig|665029.12.peg.231 or fig|665029.12.peg.3985.
- H+ + (R)-4'-Phosphopantothenoyl-L-cysteine -> CO2 + Phosphopantetheine in the cytosol_0. N-[(R)-4'-Phosphopantothenoyl]-L-cysteine carboxy-lyase (EC 4.1.1.36), encoded by (fig|665029.12.peg.3830 or fig|665029.12.peg.76) and (fig|665029.12.peg.3830 or fig|665029.12.peg.76).
- ATP + Phosphopantetheine <-> PPi + Dephospho-CoA in the cytosol_0. ATP:pantetheine-4'-phosphate adenylyltransferase (EC 2.7.7.3), encoded by fig|665029.12.peg.3835 or fig|665029.12.peg.81.
- ATP + Dephospho-CoA -> ADP + CoA + H+ in the cytosol_0. ATP:dephospho-CoA 3'-phosphotransferase (EC 2.7.1.24), encoded by fig|665029.12.peg.6601 or fig|665029.12.peg.2847.
- ATP + Pantetheine <-> ADP + H+ + Phosphopantetheine in the cytosol_0. ATP:pantothenate 4'-phosphotransferase (EC 2.7.1.33, 2.7.1.34), encoded by fig|665029.12.peg.3985 or fig|665029.12.peg.231.
- ATP + L-Cysteine + 4-phosphopantothenate -> PPi + AMP + 2 H+ + (R)-4'-Phosphopantothenoyl-L-cysteine in the cytosol_0. 4 Phosphopantothenate L cysteine ligase (EC 6.3.2.5, 6.3.2.51), encoded by fig|665029.12.peg.76 or fig|665029.12.peg.3830.
- NADP + Pantoate <-> NADPH + H+ + 2-Dehydropantoate in the cytosol_0. Pantoate NADP 2 oxidoreductase (EC 1.1.1.169), encoded by (fig|665029.12.peg.3919 or fig|665029.12.peg.165) or (fig|665029.12.peg.4718 or fig|665029.12.peg.964) or (fig|665029.12.peg.964 or fig|665029.12.peg.4718).
- H2O + 3-Methyl-2-oxobutanoate + 5-10-Methylenetetrahydrofolate <-> Tetrahydrofolate + 2-Dehydropantoate in the cytosol_0. 5 10 Methylenetetrahydrofolate 3 methyl 2 oxobutanoate hydroxymethyltransferase (EC 2.1.2.11), encoded by (fig|665029.12.peg.6536 or fig|665029.12.peg.2782) or (fig|665029.12.peg.265 or fig|665029.12.peg.4019).
- NADPH + H+ + ALCTT <-> NADP + 2,3-Dihydroxy-isovalerate in the cytosol_0. 2,3-Dihydroxy-3-methylbutanoate:NADP+ oxidoreductase (isomerizing) (EC 1.1.1.86), encoded by (fig|665029.12.peg.165 or fig|665029.12.peg.3919) or (fig|665029.12.peg.3919 or fig|665029.12.peg.165).
- 2,3-Dihydroxy-isovalerate -> H2O + 3-Methyl-2-oxobutanoate in the cytosol_0. 2,3-Dihydroxy-3-methylbutanoate hydro-lyase (EC 4.2.1.9), encoded by fig|665029.12.peg.3916 or fig|665029.12.peg.162.
- H2O + ACP -> 2 H+ + Phosphopantetheine + apo-ACP in the cytosol_0. [Acyl-carrier-protein] 4'-pantetheine-phosphohydrolase (EC 3.1.4.14), encoded by fig|665029.12.peg.4695 or fig|665029.12.peg.941.
- CoA + apo-ACP <-> Adenosine 3-5-bisphosphate + ACP in the cytosol_0. CoA:apo-[acyl-carrier-protein] pantetheinephosphotransferase (EC 2.7.8.-, 2.7.8.7), encoded by fig|665029.12.peg.6360 or fig|665029.12.peg.2606.